One subsystem of AGORA2 Staphylococcus aureus subsp aureus CIG1835, a genome-scale metabolic model of Staphylococcus aureus subsp aureus CIG1835, version 2.01: 185 reactions and 151 genes (part 2 of 2).

88. Glycyl-L-phenylalanine transport via ABC system
   ATP [cytosol] + Glycylphenylalanine [extracellular space] + H2O [cytosol] => ADP [cytosol] + Glycylphenylalanine [cytosol] + H+ [cytosol] + phosphate [cytosol]
   Genes: (DH60_RS09440 or DH60_RS09420) or (DH60_RS09450 or DH60_RS09410) or (DH60_RS09415 or DH60_RS09435) or DH60_RS12300 or (DH60_RS06395 or DH60_RS09425 or DH60_RS09430)

89. Glycyl-L-proline transport via ABC system
   ATP [cytosol] + Glycylproline [extracellular space] + H2O [cytosol] => ADP [cytosol] + Glycylproline [cytosol] + H+ [cytosol] + phosphate [cytosol]
   Genes: (DH60_RS09420 or DH60_RS09440) or (DH60_RS09450 or DH60_RS09410) or (DH60_RS09435 or DH60_RS09415) or DH60_RS12300 or (DH60_RS06395 or DH60_RS09425 or DH60_RS09430)

90. Glycyl-L-tyrosine transport via ABC system
   ATP [cytosol] + Glycyl-L-tyrosine [extracellular space] + H2O [cytosol] => ADP [cytosol] + Glycyl-L-tyrosine [cytosol] + H+ [cytosol] + phosphate [cytosol]
   Genes: (DH60_RS09440 or DH60_RS09420) or (DH60_RS09450 or DH60_RS09410) or (DH60_RS09415 or DH60_RS09435) or DH60_RS12300 or (DH60_RS09425 or DH60_RS06395 or DH60_RS09430)

91. Glycine Reversible Transport via Proton Symport
   Glycine [extracellular space] + H+ [extracellular space] <=> Glycine [cytosol] + H+ [cytosol]
   Genes: 931441.3.1628_7.peg or 931441.3.2007_7.peg

92. H2O Transport via Diffusion
   H2O [extracellular space] <=> H2O [cytosol]

93. h2s transport (diffusion)
   Hydrogen sulfide [extracellular space] <=> Hydrogen sulfide [cytosol]

94. Heme transport via ABC system, EC 3.6.3.41
   ATP [cytosol] + H2O [cytosol] + Protoheme [extracellular space] => ADP [cytosol] + H+ [cytosol] + Protoheme [cytosol] + phosphate [cytosol]
   Genes: (DH60_RS05695 or DH60_RS16555 or DH60_RS09660) and DH60_RS16550 and DH60_RS16545

95. Mercury (Hg+2) ABC transporter
   ATP [cytosol] + H2O [cytosol] + Hg2+ [cytosol] => ADP [cytosol] + H+ [cytosol] + Hg2+ [extracellular space] + phosphate [cytosol]
   Genes: DH60_RS04625

96. Transport of L-Histidine by Y+ Transporter
   L-histidine [cytosol] <=> L-histidine [extracellular space]
   Genes: 931441.3.1508_16.peg

97. Hydroxymethylpyrimidine transport via ABC
   4-Amino-5-hydroxymethyl-2-methylpyrimidine [extracellular space] + ATP [cytosol] + H2O [cytosol] => 4-Amino-5-hydroxymethyl-2-methylpyrimidine [cytosol] + ADP [cytosol] + H+ [cytosol] + phosphate [cytosol]
   Genes: 931441.3.1156_28.peg or 931441.3.1157_29.peg

98. L-isoleucine reversible transport via proton symport
   H+ [extracellular space] + L-isoleucine [extracellular space] <=> H+ [cytosol] + L-isoleucine [cytosol]
   Genes: DH60_RS06160 or DH60_RS11495 or DH60_RS06740

99. Transport of L-Isoleucine  via Sodium Symport
   L-isoleucine [extracellular space] + Sodium [extracellular space] => L-isoleucine [cytosol] + Sodium [cytosol]
   Genes: 931441.3.404_27.peg or 931441.3.521_27.peg

100. Inosine Transport in via Proton Symport, Reversible
   H+ [extracellular space] + Inosine [extracellular space] <=> H+ [cytosol] + Inosine [cytosol]
   Genes: DH60_RS07510

101. Lactose transport via PEP:Pyr PTS, EC 2.8.3.1
   Lactose [extracellular space] + Phosphoenolpyruvate [cytosol] => Lactose 6-phosphate [cytosol] + Pyruvate [cytosol]
   Genes: DH60_RS16620 or DH60_RS16625 or DH60_RS16620

102. L-leucine reversible transport via proton symport
   H+ [extracellular space] + L-leucine [extracellular space] <=> H+ [cytosol] + L-leucine [cytosol]
   Genes: DH60_RS06160 or DH60_RS11495 or DH60_RS06740

103. Transport of L-Leucine via Sodium Symport
   L-leucine [extracellular space] + Sodium [extracellular space] => L-leucine [cytosol] + Sodium [cytosol]
   Genes: 931441.3.404_27.peg or 931441.3.521_27.peg

104. L-lysine transport out via proton antiport (cytoplasm to extracellular)
   H+ [extracellular space] + L-lysine [cytosol] => H+ [cytosol] + L-lysine [extracellular space]
   Genes: DH60_RS08975

105. L-Lactate Reversible Transport via Proton Symport
   H+ [extracellular space] + L-lactate [extracellular space] <=> H+ [cytosol] + L-lactate [cytosol]
   Genes: DH60_RS11810 or DH60_RS05670

106. na1[c]/malate symporter
   L-malate [extracellular space] + Sodium [extracellular space] <=> L-malate [cytosol] + Sodium [cytosol]
   Genes: DH60_RS05290

107. L-malate reversible transport via proton symport
   H+ [extracellular space] + L-malate [extracellular space] <=> H+ [cytosol] + L-malate [cytosol]
   Genes: DH60_RS05290

108. maltohexaose transport via ABC system
   ATP [cytosol] + H2O [cytosol] + Maltohexaose [extracellular space] => ADP [cytosol] + H+ [cytosol] + Maltohexaose [cytosol] + phosphate [cytosol]
   Genes: DH60_RS06290 or DH60_RS06295 or DH60_RS06280 or DH60_RS06285

109. Maltotriose transport via ABC system, EC 3.6.3
   ATP [cytosol] + H2O [cytosol] + maltotriose [extracellular space] => ADP [cytosol] + H+ [cytosol] + maltotriose [cytosol] + phosphate [cytosol]
   Genes: DH60_RS06295 and DH60_RS06280 and DH60_RS06285 and DH60_RS06290

110. maltose transport via ABC system, EC 3.6.3.19
   ATP [cytosol] + H2O [cytosol] + Maltose [extracellular space] => ADP [cytosol] + H+ [cytosol] + Maltose [cytosol] + phosphate [cytosol]
   Genes: DH60_RS06280 or DH60_RS06280 or (DH60_RS06295 and DH60_RS06290 and DH60_RS06285)

111. maltose transport via PEP:Pyr PTS
   Maltose [extracellular space] + Phosphoenolpyruvate [cytosol] => Maltose 6-phosphate [cytosol] + Pyruvate [cytosol]
   Genes: DH60_RS06420 and DH60_RS09885 and unknown gene and DH60_RS06420

112. Mannose-6-phosphate transport via phosphate antiport
   D-Mannose 6-phosphate [extracellular space] + 2 phosphate [cytosol] => D-Mannose 6-phosphate [cytosol] + 2 phosphate [extracellular space]
   Genes: DH60_RS06320

113. mannose transport via ABC transporter
   ATP [cytosol] + H2O [cytosol] + D-Mannose [extracellular space] => ADP [cytosol] + H+ [cytosol] + D-Mannose [cytosol] + phosphate [cytosol]

114. D-mannose transport via PEP:Pyr PTS
   D-Mannose [extracellular space] + Phosphoenolpyruvate [cytosol] => D-Mannose 6-phosphate [cytosol] + Pyruvate [cytosol]
   Genes: DH60_RS05035 and DH60_RS05035 and DH60_RS05035 and unknown gene and DH60_RS09885

115. L-methionyl-L-alanine transport via ABC system
   ATP [cytosol] + H2O [cytosol] + L-methionyl-L-alanine [extracellular space] => ADP [cytosol] + H+ [cytosol] + L-methionyl-L-alanine [cytosol] + phosphate [cytosol]
   Genes: (DH60_RS09440 or DH60_RS09420) or (DH60_RS09410 or DH60_RS09450) or (DH60_RS09415 or DH60_RS09435) or DH60_RS12300 or (DH60_RS09425 or DH60_RS06395 or DH60_RS09430)

116. D-methionine transport via ABC system
   ATP [cytosol] + H2O [cytosol] + D-Methionine [extracellular space] => ADP [cytosol] + H+ [cytosol] + D-Methionine [cytosol] + phosphate [cytosol]
   Genes: unknown gene and (DH60_RS09040 or DH60_RS07390) and (DH60_RS09045 or DH60_RS07395)

117. L-methionine S-oxide transport via ABC system
   ATP [cytosol] + H2O [cytosol] + L-Methionine Sulfoxide [extracellular space] => ADP [cytosol] + H+ [cytosol] + L-Methionine Sulfoxide [cytosol] + phosphate [cytosol]
   Genes: (DH60_RS07390 or DH60_RS09040) and unknown gene and (DH60_RS07395 or DH60_RS09045)

118. L-methionine R-oxide transport via ABC system
   ATP [cytosol] + H2O [cytosol] + L-methionine-R-sulfoxide [extracellular space] => ADP [cytosol] + H+ [cytosol] + L-methionine-R-sulfoxide [cytosol] + phosphate [cytosol]
   Genes: (DH60_RS09045 or DH60_RS07395) and unknown gene and (DH60_RS07390 or DH60_RS09040)

119. L-methionine transport via ABC system
   ATP [cytosol] + H2O [cytosol] + L-methionine [extracellular space] => ADP [cytosol] + H+ [cytosol] + L-methionine [cytosol] + phosphate [cytosol]
   Genes: 931441.3.1114_23.peg or 931441.3.211_28.peg or 931441.3.212_27.peg or 931441.3.213_26.peg or 931441.3.655_23.peg or 931441.3.656_24.peg or 931441.3.657_25.peg or 931441.3.991_23.peg or 931441.3.993_25.peg

120. L-methionine reversible transport via proton symport
   H+ [extracellular space] + L-methionine [extracellular space] <=> H+ [cytosol] + L-methionine [cytosol]
   Genes: 931441.3.1517.peg

121. Menaquinone Secretion/ Uptake (Menaquinone 8)
   Menaquinone 8 [cytosol] <=> Menaquinone 8 [extracellular space]

122. mannitol transport via PEP:Pyr PTS
   D-Mannitol [extracellular space] + Phosphoenolpyruvate [cytosol] => D-Mannitol 1-phosphate [cytosol] + Pyruvate [cytosol]
   Genes: unknown gene and DH60_RS05865 and DH60_RS09885 and DH60_RS05865 and DH60_RS05855

123. manganese transport via ABC system, EC 3.6.3.35
   ATP [cytosol] + H2O [cytosol] + Mn2+ [extracellular space] => ADP [cytosol] + H+ [cytosol] + Mn2+ [cytosol] + phosphate [cytosol]
   Genes: unknown gene and DH60_RS08100 and DH60_RS08090 and DH60_RS08095

124. manganese transport in via proton symport
   H+ [extracellular space] + Mn2+ [extracellular space] => H+ [cytosol] + Mn2+ [cytosol]
   Genes: DH60_RS09990

125. Menaquinone 7 secretion
   Menaquinone 7 [cytosol] => Menaquinone 7 [extracellular space]

126. Nicotinic acid transport by proton symport reversible
   H+ [cytosol] + Nicotinate [cytosol] <=> H+ [extracellular space] + Nicotinate [extracellular space]

127. sodium transport out via proton antiport
   H+ [extracellular space] + Sodium [cytosol] => H+ [cytosol] + Sodium [extracellular space]
   Genes: (DH60_RS12165 or DH60_RS09520 or DH60_RS08085) or (DH60_RS17110 and (DH60_RS09520 or DH60_RS12165 or DH60_RS08085))

128. Nicotinamide transport by proton symport reversible
   H+ [cytosol] + Nicotinamide [cytosol] <=> H+ [extracellular space] + Nicotinamide [extracellular space]

129. Transport of Ammonium ion, EC 3.2.1.18
   Ammonium [extracellular space] <=> Ammonium [cytosol]

130. nickel transport via ABC system, EC 3.6.3.24
   ATP [cytosol] + H2O [cytosol] + nickel [extracellular space] => ADP [cytosol] + H+ [cytosol] + nickel [cytosol] + phosphate [cytosol]
   Genes: DH60_RS05305

131. nitrate transport in via proton symport
   H+ [extracellular space] + Nitrate [extracellular space] => H+ [cytosol] + Nitrate [cytosol]
   Genes: DH60_RS11920

132. nitrate transport in via nitrite antiport
   Nitrite [cytosol] + Nitrate [extracellular space] => Nitrite [extracellular space] + Nitrate [cytosol]
   Genes: 931441.3.1579_9.peg

133. O2 transport in via diffusion
   O2 [extracellular space] => O2 [cytosol]

134. Lead (Pb+2) ABC transporter
   ATP [cytosol] + H2O [cytosol] + Lead [cytosol] => ADP [cytosol] + H+ [cytosol] + Lead [extracellular space] + phosphate [cytosol]
   Genes: DH60_RS04625

135. pimelate transport via diffusion, reversible
   Pimelate [extracellular space] <=> Pimelate [cytosol]

136. phosphate transport via ABC system, EC 3.6.3.27
   ATP [cytosol] + H2O [cytosol] + phosphate [extracellular space] => ADP [cytosol] + H+ [cytosol] + 2 phosphate [cytosol]
   Genes: DH60_RS11385 and DH60_RS11395 and DH60_RS11390 and DH60_RS11400

137. PIt6b irreversible
   H+ [extracellular space] + phosphate [extracellular space] => H+ [cytosol] + phosphate [cytosol]
   Genes: DH60_RS08250

138. PIt7ir
   3 Sodium [extracellular space] + phosphate [extracellular space] => 3 Sodium [cytosol] + phosphate [cytosol]
   Genes: DH60_RS05655

139. Pantothenate sodium symporter
   Sodium [extracellular space] + (R)-Pantothenate [extracellular space] => Sodium [cytosol] + (R)-Pantothenate [cytosol]
   Genes: 931441.3.2239_1.peg

140. Diphosphate export via proton symport
   H+ [cytosol] + Diphosphate [cytosol] => H+ [extracellular space] + Diphosphate [extracellular space]
   Genes: DH60_RS08250

141. Transport of Proline via Pat4
   L-proline [extracellular space] <=> L-proline [cytosol]
   Genes: DH60_RS07770

142. L proline transport in via proton symport
   H+ [extracellular space] + L-proline [extracellular space] => H+ [cytosol] + L-proline [cytosol]
   Genes: DH60_RS07770

143. Na+/Proline-L Symporter
   Sodium [extracellular space] + L-proline [extracellular space] => Sodium [cytosol] + L-proline [cytosol]
   Genes: DH60_RS15425

144. Putrescine-ABC transport, EC 3.6.3.31
   ATP [cytosol] + H2O [cytosol] + Putrescine [extracellular space] => ADP [cytosol] + H+ [cytosol] + phosphate [cytosol] + Putrescine [cytosol]
   Genes: unknown gene and DH60_RS09970 and unknown gene and DH60_RS09960 and unknown gene and DH60_RS09965 and DH60_RS09975

145. riboflavin transport in via proton symport reversible
   H+ [extracellular space] + Riboflavin [extracellular space] <=> H+ [cytosol] + Riboflavin [cytosol]
   Genes: DH60_RS12730

146. salicin transport via PEP:Pyr PTS
   Phosphoenolpyruvate [cytosol] + Salicin [extracellular space] => Pyruvate [cytosol] + Salicin 6-phosphate [cytosol]
   Genes: unknown genes and DH60_RS09885 and unknown gene

147. D sorbitol transport via PEPPyr PTS
   Phosphoenolpyruvate [cytosol] + D-glucitol [extracellular space] => Pyruvate [cytosol] + D-Sorbitol 6-phosphate [cytosol]
   Genes: unknown gene and DH60_RS09885 and unknown genes

148. L-serine reversible transport via proton symport
   H+ [extracellular space] + L-serine [extracellular space] <=> H+ [cytosol] + L-serine [cytosol]
   Genes: DH60_RS12160 or DH60_RS14010

149. Siroheme transport via ABC system
   ATP [cytosol] + H2O [cytosol] + Siroheme [extracellular space] => ADP [cytosol] + H+ [cytosol] + phosphate [cytosol] + Siroheme [cytosol]

150. sulfate transport in via proton symport
   H+ [extracellular space] + sulfate [extracellular space] <=> H+ [cytosol] + sulfate [cytosol]

151. spermidine transport via ABC system, EC 3.6.3.31
   ATP [cytosol] + H2O [cytosol] + Spermidine [extracellular space] => ADP [cytosol] + H+ [cytosol] + phosphate [cytosol] + Spermidine [cytosol]
   Genes: DH60_RS09960 and unknown gene and DH60_RS09965 and DH60_RS09975 and unknown genes and DH60_RS09970

152. succinate transport via proton symport
   H+ [extracellular space] + Succinate [extracellular space] <=> H+ [cytosol] + Succinate [cytosol]

153. sucrose transport via PEP:Pyr PTS, EC 2.7.1.69
   Phosphoenolpyruvate [cytosol] + Sucrose [extracellular space] => Pyruvate [cytosol] + Sucrose 6-phosphate [cytosol]
   Genes: DH60_RS11875 and DH60_RS09885 and unknown gene and DH60_RS11875

154. Thymidine Transport in via Proton Symport Reversible
   H+ [extracellular space] + Thymidine [extracellular space] <=> H+ [cytosol] + Thymidine [cytosol]
   Genes: DH60_RS07510

155. Thymidine Transport in via Sodium Symport
   Sodium [extracellular space] + Thymidine [extracellular space] => Sodium [cytosol] + Thymidine [cytosol]
   Genes: DH60_RS06775

156. thiamine transport via ABC system
   ATP [cytosol] + H2O [cytosol] + Thiamin [extracellular space] => ADP [cytosol] + H+ [cytosol] + phosphate [cytosol] + Thiamin [cytosol]

157. Thiamine Transprot (Passive - Red Blood Cell)
   Thiamin [extracellular space] <=> Thiamin [cytosol]

158. Trimethylamine N-oxide transport via proton symport, reversible
   H+ [extracellular space] + Trimethylamine N-oxide [extracellular space] <=> H+ [cytosol] + Trimethylamine N-oxide [cytosol]

159. Trimethylamine transport via proton symport, reversible
   H+ [extracellular space] + trimethylamine [extracellular space] <=> H+ [cytosol] + trimethylamine [cytosol]

160. trehalose transport via PEP:Pyr PTS, EC 2.7.1.69
   Phosphoenolpyruvate [cytosol] + Trehalose [extracellular space] => Pyruvate [cytosol] + alpha,alpha-Trehalose 6-phosphate [cytosol]
   Genes: DH60_RS07450 and unknown gene and DH60_RS09885 and DH60_RS07450

161. uracil transport in via proton symport
   H+ [extracellular space] + uracil [extracellular space] => H+ [cytosol] + uracil [cytosol]
   Genes: DH60_RS10455

162. Urea Transport via Facilitate Diffusion
   Urea [extracellular space] <=> Urea [cytosol]
   Genes: DH60_RS17045

163. Uridine Transport in via Proton Symport Reversible
   H+ [extracellular space] + Uridine [extracellular space] <=> H+ [cytosol] + Uridine [cytosol]
   Genes: DH60_RS07510

164. Uridine Transport in via Sodium Symport
   Sodium [extracellular space] + Uridine [extracellular space] => Sodium [cytosol] + Uridine [cytosol]
   Genes: DH60_RS06775

165. L-valine reversible transport via proton symport
   H+ [extracellular space] + L-valine [extracellular space] <=> H+ [cytosol] + L-valine [cytosol]
   Genes: DH60_RS06160 or DH60_RS11495 or DH60_RS06740

166. L-Valine Transport in via Sodium Symport
   Sodium [extracellular space] + L-valine [extracellular space] => Sodium [cytosol] + L-valine [cytosol]
   Genes: 931441.3.404_27.peg or 931441.3.521_27.peg

167. xanthine transport in via proton symport
   H+ [extracellular space] + Xanthine [extracellular space] => H+ [cytosol] + Xanthine [cytosol]
   Genes: 931441.3.601.peg

168. zinc transport via ABC system, EC 3.6.3.5
   ATP [cytosol] + H2O [cytosol] + Zinc [extracellular space] => ADP [cytosol] + H+ [cytosol] + phosphate [cytosol] + Zinc [cytosol]
   Genes: DH60_RS13380 and DH60_RS13375 and unknown gene

169. Major Facilitator (Mfs) Tcdb:2.A.18.6.3
   L-glutamate [extracellular space] + Sodium [extracellular space] => L-glutamate [cytosol] + Sodium [cytosol]
   Genes: DH60_RS11700

170. Free Diffusion
   formaldehyde [extracellular space] <=> formaldehyde [cytosol]

171. Major Facilitator(MFS) TCDB:2.A.1.14.6
   Chloride [extracellular space] <=> Chloride [cytosol]

172. Adenosylcobalamin transport via ABC system
   Adenosylcobalamin [extracellular space] + ATP [cytosol] + H2O [cytosol] => Adenosylcobalamin [cytosol] + ADP [cytosol] + H+ [cytosol] + phosphate [cytosol]
   Genes: 931441.3.775_55.peg

173. Release of B12 by SIMPle Diffusion
   Adenosylcobalamin [cytosol] => Adenosylcobalamin [extracellular space]

174. Cob(1)alamin transport via ABC system, EC 3.6.3.33
   ATP [cytosol] + Cob(I)alamin [extracellular space] + H2O [cytosol] => ADP [cytosol] + Cob(I)alamin [cytosol] + H+ [cytosol] + phosphate [cytosol]

175. Cobalamin secretion
   Cob(I)alamin [cytosol] => Cob(I)alamin [extracellular space]

176. Copper transport via ABC system, EC 3.6.3.4
   ATP [cytosol] + Cu2+ [extracellular space] + H2O [cytosol] => ADP [cytosol] + Cu2+ [cytosol] + H+ [cytosol] + phosphate [cytosol]
   Genes: DH60_RS04625

177. Copper export via ATPase, EC 3.6.3, 3.6.3.4
   ATP [cytosol] + Cu2+ [cytosol] + H2O [cytosol] => ADP [cytosol] + Cu2+ [extracellular space] + H+ [cytosol] + phosphate [cytosol]
   Genes: DH60_RS04625

178. H+/K+ Gastric/Non-Gastric P-ATPase And ABC ATPase, EC 3.6.3.10, 3.6.3.12
   ATP [cytosol] + H2O [cytosol] + potassium [extracellular space] => ADP [cytosol] + H+ [extracellular space] + potassium [cytosol] + phosphate [cytosol]
   Genes: DH60_RS16195 or DH60_RS16200 or DH60_RS16190

179. potassium transport via uniport reversible (facilitated diffusion)
   potassium [extracellular space] <=> potassium [cytosol]

180. potassium proton antiporter irreversible
   H+ [extracellular space] + potassium [cytosol] => H+ [cytosol] + potassium [extracellular space]
   Genes: DH60_RS09905

181. ammonium transport out via K+ antiport
   potassium [cytosol] + Ammonium [extracellular space] => potassium [extracellular space] + Ammonium [cytosol]
   Genes: DH60_RS16005

182. magnesium transport via ABC system, EC 3.6.3.2
   ATP [cytosol] + H2O [cytosol] + magnesium [extracellular space] => ADP [cytosol] + H+ [cytosol] + magnesium [cytosol] + phosphate [cytosol]

183. magnesium transport in/out via permease (no H+)
   magnesium [cytosol] <=> magnesium [extracellular space]
   Genes: DH60_RS11710 or DH60_RS11870

184. D-ribose transport out via ABC system
   ATP [cytosol] + H2O [cytosol] + D-ribose [cytosol] => ADP [cytosol] + H+ [cytosol] + phosphate [cytosol] + D-ribose [extracellular space]
   Genes: unknown genes and DH60_RS06560 and unknown gene

185. D-ribose transport via ABC system, EC 3.6.3.17
   ATP [cytosol] + H2O [cytosol] + D-ribose [extracellular space] => ADP [cytosol] + H+ [cytosol] + phosphate [cytosol] + D-ribose [cytosol]
   Genes: unknown genes and DH60_RS06560) or DH60_RS06565

Subsystem: Transport, extracellular